Arginine and proline metabolism - Streptococcus suis YB51 (serotype 3)
KEGG pathway ssuy00330
Organism: Streptococcus suis YB51 (serotype 3) (Prokaryotes > Bacteria > Bacilli > Streptococcus)
Derived from the reference map by orthology, which does not show that the pathway is active here.
Class: Metabolism > Amino acid metabolism

## Proline biosynthesis, glutamate => proline (module M00015, complete in this genome)
1. L-Glutamate => L-Glutamyl 5-phosphate. ATP + L-Glutamate <=> ADP + L-Glutamyl 5-phosphate (R00239, EC 2.7.2.11). Catalysed by glutamate 5-kinase: YB51_3610.
2. L-Glutamyl 5-phosphate => L-Glutamate 5-semialdehyde. L-Glutamate 5-semialdehyde + Orthophosphate + NADP+ <=> L-Glutamyl 5-phosphate + NADPH + H+ (R03313, EC 1.2.1.41). Catalysed by glutamate-5-semialdehyde dehydrogenase: YB51_3615.
3. L-Glutamate 5-semialdehyde <=> (S)-1-Pyrroline-5-carboxylate. L-Glutamate 5-semialdehyde <=> (S)-1-Pyrroline-5-carboxylate + H2O (R03314). Non-enzymatic.
4. (S)-1-Pyrroline-5-carboxylate <=> L-Proline. L-Proline + NADP+ <=> (S)-1-Pyrroline-5-carboxylate + NADPH + H+ (R01251, EC 1.5.1.2). Catalysed by pyrroline-5-carboxylate reductase: YB51_3620.

## Further reactions
- (S)-1-Pyrroline-5-carboxylate <=> L-Proline. L-Proline + NAD+ <=> (S)-1-Pyrroline-5-carboxylate + NADH + H+ (R01248, EC 1.5.1.2). Catalysed by pyrroline-5-carboxylate reductase: YB51_3620.
- 4-Guanidinobutanamide => 4-Guanidinobutanoate. 4-Guanidinobutanamide + H2O <=> 4-Guanidinobutanoate + Ammonia (R03180, EC 3.5.1.4). Catalysed by amidase: YB51_1520.
- Putrescine => N-Acetylputrescine. Acetyl-CoA + Putrescine <=> CoA + N-Acetylputrescine (R01154, EC 2.3.1.57). Catalysed by diamine N-acetyltransferase: YB51_1870, YB51_2520.
- L-1-Pyrroline-3-hydroxy-5-carboxylate => Hydroxyproline. Hydroxyproline + NAD+ <=> L-1-Pyrroline-3-hydroxy-5-carboxylate + NADH + H+ (R03291, EC 1.5.1.2). Catalysed by pyrroline-5-carboxylate reductase: YB51_3620.
- L-1-Pyrroline-3-hydroxy-5-carboxylate => Hydroxyproline. Hydroxyproline + NADP+ <=> L-1-Pyrroline-3-hydroxy-5-carboxylate + NADPH + H+ (R03293, EC 1.5.1.2). Catalysed by pyrroline-5-carboxylate reductase: YB51_3620.

## Modules complete in this genome
- Proline biosynthesis, glutamate => proline (M00015)
